One subsystem of Tepidimicrobiaceae_MAG_06__testmultiplegenomes_RAST_fbamodel_SEED_model (TheMEMOLab/SalmonMicrobialGenomeAtlas_SMGA), a genome-scale metabolic model of an organism or community that the file does not name: 4 reactions and 3 genes.
The model file names no subsystems; reactions are grouped by the subsystem or pathway that their identifiers have in BiGG, VMH, KEGG or MetaCyc, so a group may be only a fragment of its pathway.

reaction | equation | compartment | EC | gene rule | PMID
S-(hydroxymethyl)glutathione synthase | GSH + Formaldehyde <-> S-(Hydroxymethyl)glutathione | cytosol_0 | 4.4.1.22 | unknown gene | -
ATP:D-fructose-6-phosphate 1-phosphotransferase | ATP + D-fructose-6-phosphate -> ADP + H+ + D-fructose-1,6-bisphosphate | cytosol_0 | 2.7.1.11 | Tepidimicrobiaceae_MAG_06__testmultiplegenomes.RAST.CDS.946 | -
D-Fructose-1,6-bisphosphate 1-phosphohydrolase | H2O + D-fructose-1,6-bisphosphate -> Phosphate + D-fructose-6-phosphate | cytosol_0 | 3.1.3.11 | Tepidimicrobiaceae_MAG_06__testmultiplegenomes.RAST.CDS.445 | -
D fructose 1 6 bisphosphate D glyceraldehyde 3 phosphate lyase glycerone phosphate forming | D-fructose-1,6-bisphosphate <-> Glycerone-phosphate + Glyceraldehyde3-phosphate | cytosol_0 | 4.1.2.13 | Tepidimicrobiaceae_MAG_06__testmultiplegenomes.RAST.CDS.1199 | -

Genes: Tepidimicrobiaceae_MAG_06__testmultiplegenomes.RAST.CDS.946, Tepidimicrobiaceae_MAG_06__testmultiplegenomes.RAST.CDS.445, Tepidimicrobiaceae_MAG_06__testmultiplegenomes.RAST.CDS.1199

Subsystem: Methane metabolism